Pantothenate and CoA biosynthesis in Fusobacterium polymorphum
Subsystem of 76857.9 (emmamglass/PATHGENN), a genome-scale metabolic model of Fusobacterium polymorphum. It holds 13 reactions and 12 genes.
The model file names no subsystems; reactions are grouped by the subsystem or pathway that their identifiers have in BiGG, VMH, KEGG or MetaCyc, so a group may be only a fragment of its pathway.
The model names genes by KEGG entries, such as fhw:RN87_07075. These are probably homologs, not this organism's own genes.

1. ATP:pantothenate 4'-phosphotransferase (rxn02128_c), EC 2.7.1.33, 2.7.1.34
   Pantetheine + ATP ⇌ Phosphopantetheine + ADP + H+  (cytosol)
   Genes: fhw:RN87_07075

2. Pantetheine-Phosphate Adenylyltransferase (rxn32643_c), EC 2.7.7.3
   Phosphopantetheine + ATP → Dephospho-CoA + PPi  (cytosol)
   Genes: fhw:RN87_11425

3. Dephospho-Coa Kinase (rxn33067_c), EC 2.7.1.24
   ATP + Dephospho-CoA → ADP + CoA + H+  (cytosol)
   Genes: fhw:RN87_03485

4. [Acyl-carrier-protein] 4'-pantetheine-phosphohydrolase (rxn06022_c), EC 3.1.4.14
   H2O + ACP ⇌ apo-ACP + 2 H+ + Phosphopantetheine  (cytosol)
   Genes: fhw:RN87_11155

5. CoA:apo-[acyl-carrier-protein] pantetheinephosphotransferase (rxn06023_c), EC 2.7.8.-, 2.7.8.7
   CoA + apo-ACP ⇌ Adenosine 3-5-bisphosphate + ACP  (cytosol)
   Genes: fhw:RN87_05055

6. ATP:pantothenate 4'-phosphotransferase (rxn03047_c), EC 2.7.1.33
   N-Pantothenoylcysteine + ATP ⇌ (R)-4'-Phosphopantothenoyl-L-cysteine + ADP + H+  (cytosol)
   Genes: fhw:RN87_07075

7. N-[(R)-4'-Phosphopantothenoyl]-L-cysteine carboxy-lyase (rxn02341_c), EC 4.1.1.36
   (R)-4'-Phosphopantothenoyl-L-cysteine + H+ → CO2 + Phosphopantetheine  (cytosol)
   Genes: fnu:FN0711 or fpl:Ferp_0141

8. Acetolactate Synthase (rxn33164_c), EC 2.2.1.6
   2 Pyruvate + H+ → CO2 + ALCTT  (cytosol)
   Genes: fhw:RN87_01990 or dmi:Desmer_3333 or fhw:RN87_01985

9. 2,3-Dihydroxy-3-Methylbutanoate:Nadp+ Oxidoreductase (Isomerizing) (rxn33637_c), EC 1.1.1.86
   ALCTT + NADPH + H+ ⇌ 2,3-Dihydroxy-isovalerate + NADP  (cytosol)
   Genes: fpei:C4N17_09370

10. 2,3-Dihydroxy-3-methylbutanoate hydro-lyase (rxn32553_c), EC 4.2.1.9
   2,3-Dihydroxy-isovalerate → H2O + 3-Methyl-2-oxobutanoate  (cytosol)
   Genes: fhw:RN87_01975

11. ATP:pantothenate 4-phosphotransferase (R03018_c)
   PAN [extracellular] + H2O [cytosol] + ATP [cytosol] → ADP [cytosol] + Phosphate [cytosol] + H+ [cytosol] + PAN [cytosol]

12. ATP:pantothenate 4'-phosphotransferase (rxn12510_c), EC 2.7.1.33
   PAN + ATP ⇌ 4-phosphopantothenate + ADP + H+  (cytosol)
   Genes: fhw:RN87_07075

13. (R)-4'-Phosphopantothenate:L-Cysteine Ligase (rxn09177_c), EC 6.3.2.5
   4-phosphopantothenate + CTP + L-Cysteine → PPi + CMP + 2 H+ + (R)-4'-Phosphopantothenoyl-L-cysteine  (cytosol)
   Genes: fnu:FN0711 or fpl:Ferp_0141

Genes: fhw:RN87_11425, fpei:C4N17_09370, fhw:RN87_07075, fhw:RN87_01990, dmi:Desmer_3333, fhw:RN87_01985, fhw:RN87_11155, fhw:RN87_03485, fnu:FN0711, fpl:Ferp_0141, fhw:RN87_05055, fhw:RN87_01975